One subsystem of Universal-model-MNXref-all (YunliEricHsieh/IMIC), a genome-scale metabolic model of an organism or community that the file does not name: 9438 reactions (part 6 of 38).
The model file names no subsystems; reactions are grouped by the subsystem or pathway that their identifiers have in BiGG, VMH, KEGG or MetaCyc, so a group may be only a fragment of its pathway.

1134. MNXR178989_e
   H(+) [cytosol] + ADP [cytosol] + glycerol [cytosol] + phosphate [cytosol] ⇌ ATP [cytosol] + H2O [cytosol] + glycerol [extracellular space]

1135. MNXR97365_e
   dihydroxyacetone phosphate [cytosol] + phosphate [extracellular space] ⇌ phosphate [cytosol] + dihydroxyacetone phosphate [extracellular space]

1136. MNXR97366_e
   dihydroxyacetone phosphate [cytosol] ⇌ dihydroxyacetone phosphate [extracellular space]

1137. MNXR101900_e
   NAD(+) [cytosol] ⇌ NAD(+) [extracellular space]

1138. MNXR104068_e
   2 H(+) [cytosol] + NADH [extracellular space] + Ferredoxin (oxidized form 4:2) [extracellular space] ⇌ 2 H(+) [extracellular space] + Ferredoxin (reduced form 4:2) [extracellular space] + NAD(+) [extracellular space]

1139. MNXR99645_e
   2 H(+) [cytosol] + 2 Perimplasmic cytochromes c type reduced 1 [cytosol] + Ferredoxin (oxidized form 4:2) [extracellular space] ⇌ 2 Periplasmic cytochromes c type oxidized 1 [cytosol] + 2 H(+) [extracellular space] + Ferredoxin (reduced form 4:2) [extracellular space]

1140. MNXR104804_e
   H(+) [cytosol] + NADH [extracellular space] + NADP(+) [extracellular space] ⇌ H(+) [extracellular space] + NADPH [extracellular space] + NAD(+) [extracellular space]

1141. MNXR104805_e
   2 H(+) [cytosol] + NADH [extracellular space] + NADP(+) [extracellular space] ⇌ 2 H(+) [extracellular space] + NADPH [extracellular space] + NAD(+) [extracellular space]

1142. MNXR142516_e
   ubiquinone-9 [cytosol] + NADH [extracellular space] ⇌ ubiquinol-6 [cytosol] + NAD(+) [extracellular space]

1143. MNXR194427_e
   dAMP [cytosol] + NAD(+) [extracellular space] ⇌ NAD(+) [cytosol] + dAMP [extracellular space]

1144. MNXR97136_e
   dAMP [cytosol] ⇌ dAMP [extracellular space]

1145. MNXR101864_e
   4 H(+) [cytosol] + NADH [cytosol] + ubiquinone-8 [cytosol] ⇌ ubiquinol-8 [cytosol] + NAD(+) [cytosol] + 3 H(+) [extracellular space]

1146. MNXR101865_e
   4 H(+) [cytosol] + NADH [cytosol] + menaquinone-8 [cytosol] ⇌ menaquinol-8 [cytosol] + NAD(+) [cytosol] + 3 H(+) [extracellular space]

1147. MNXR100754_e
   2 H(+) [cytosol] + H2 [cytosol] + menaquinone-8 [cytosol] ⇌ menaquinol-8 [cytosol] + 2 H(+) [extracellular space]

1148. MNXR101874_e
   3 H(+) [cytosol] + NADH [cytosol] + menaquinone-8 [cytosol] ⇌ menaquinol-8 [cytosol] + NAD(+) [cytosol] + 2 H(+) [extracellular space]

1149. MNXR137603_e
   CO2 [cytosol] + menaquinol-8 [cytosol] ⇌ H(+) [cytosol] + menaquinone-8 [cytosol] + formate [extracellular space]

1150. MNXR105983_e
   formate [cytosol] + acetoacetate [extracellular space] ⇌ acetoacetate [cytosol] + formate [extracellular space]

1151. MNXR105997_e
   pyruvate [cytosol] + formate [extracellular space] ⇌ formate [cytosol] + pyruvate [extracellular space]

1152. MNXR105996_e
   pyruvate [cytosol] + acetate [extracellular space] ⇌ acetate [cytosol] + pyruvate [extracellular space]

1153. MNXR105999_e
   pyruvate [cytosol] + (S)-lactate [extracellular space] ⇌ (S)-lactate [cytosol] + pyruvate [extracellular space]

1154. MNXR106000_e
   pyruvate [cytosol] + butanoate [extracellular space] ⇌ butanoate [cytosol] + pyruvate [extracellular space]

1155. MNXR106001_e
   all-trans-retinoate [cytosol] + pyruvate [extracellular space] ⇌ pyruvate [cytosol] + all-trans-retinoate [extracellular space]

1156. MNXR103426_e
   all-trans-retinoate [cytosol] ⇌ all-trans-retinoate [extracellular space]

1157. MNXR105986_e
   all-trans-retinoate [cytosol] + acetoacetate [extracellular space] ⇌ acetoacetate [cytosol] + all-trans-retinoate [extracellular space]

1158. MNXR106009_e
   all-trans-retinoate [cytosol] + 2-oxoglutarate [extracellular space] ⇌ 2-oxoglutarate [cytosol] + all-trans-retinoate [extracellular space]

1159. MNXR106016_e
   all-trans-retinoate [cytosol] + acetate [extracellular space] ⇌ acetate [cytosol] + all-trans-retinoate [extracellular space]

1160. MNXR106021_e
   all-trans-retinoate [cytosol] + formate [extracellular space] ⇌ formate [cytosol] + all-trans-retinoate [extracellular space]

1161. MNXR106030_e
   all-trans-retinoate [cytosol] + (S)-lactate [extracellular space] ⇌ (S)-lactate [cytosol] + all-trans-retinoate [extracellular space]

1162. MNXR106032_e
   all-trans-retinoate [cytosol] + butanoate [extracellular space] ⇌ butanoate [cytosol] + all-trans-retinoate [extracellular space]

1163. MNXR106008_e
   2-oxoglutarate [cytosol] + butanoate [extracellular space] ⇌ butanoate [cytosol] + 2-oxoglutarate [extracellular space]

1164. MNXR106006_e
   2-oxoglutarate [cytosol] + acetoacetate [extracellular space] ⇌ acetoacetate [cytosol] + 2-oxoglutarate [extracellular space]

1165. MNXR106007_e
   2-oxoglutarate [cytosol] + (S)-lactate [extracellular space] ⇌ (S)-lactate [cytosol] + 2-oxoglutarate [extracellular space]

1166. MNXR106265_e
   H(+) [cytosol] + isocitrate(3-) [cytosol] + 2-oxoglutarate [extracellular space] ⇌ 2-oxoglutarate [cytosol] + H(+) [extracellular space] + isocitrate(3-) [extracellular space]

1167. MNXR106292_e
   2-oxoglutarate [cytosol] + phosphate [extracellular space] ⇌ phosphate [cytosol] + 2-oxoglutarate [extracellular space]

1168. MNXR106328_e
   2-oxoglutarate [cytosol] + glutathione [extracellular space] ⇌ glutathione [cytosol] + 2-oxoglutarate [extracellular space]

1169. MNXR153881_e
   2-hydroxyglutarate [cytosol] + 2-oxoglutarate [extracellular space] ⇌ 2-oxoglutarate [cytosol] + 2-hydroxyglutarate [extracellular space]

1170. MNXR153882_e
   2-hydroxyglutarate [cytosol] ⇌ 2-hydroxyglutarate [extracellular space]

1171. MNXR153990_e
   2-oxoglutarate [cytosol] + 3-hydroxyglutaric acid [extracellular space] ⇌ 3-hydroxyglutaric acid [cytosol] + 2-oxoglutarate [extracellular space]

1172. MNXR154519_e
   H(+) [cytosol] + 2-oxoglutarate [extracellular space] ⇌ 2-oxoglutarate [cytosol] + H(+) [extracellular space]

1173. MNXR155144_e
   2-oxoglutarate [cytosol] + 5-Hydroxytryptophol [extracellular space] ⇌ 5-Hydroxytryptophol [cytosol] + 2-oxoglutarate [extracellular space]

1174. MNXR157458_e
   2-oxoglutarate [cytosol] + Na(+) [extracellular space] + folate [extracellular space] ⇌ Na(+) [cytosol] + folate [cytosol] + 2-oxoglutarate [extracellular space]

1175. MNXR157833_e
   glutarate [cytosol] + 2-oxoglutarate [extracellular space] ⇌ 2-oxoglutarate [cytosol] + glutarate [extracellular space]

1176. MNXR137754_e
   H(+) [cytosol] + glutarate [cytosol] ⇌ H(+) [extracellular space] + glutarate [extracellular space]

1177. MNXR156783_e
   glutarate [cytosol] ⇌ glutarate [extracellular space]

1178. MNXR195135_e
   glutarate [cytosol] + 3 Na(+) [cytosol] ⇌ glutarate [extracellular space] + 3 Na(+) [extracellular space]

1179. MNXR195136_e
   glutarate [cytosol] + 3 Na(+) [extracellular space] ⇌ 3 Na(+) [cytosol] + glutarate [extracellular space]

1180. MNXR124002_e
   Na(+) [cytosol] + 2,3-dioxo-L-gulonate [cytosol] ⇌ Na(+) [extracellular space] + 2,3-dioxo-L-gulonate [extracellular space]

1181. MNXR124041_e
   Na(+) [cytosol] + methyl beta-D-galactoside [cytosol] ⇌ Na(+) [extracellular space] + methyl beta-D-galactoside [extracellular space]

1182. MNXR124059_e
   tellurite [cytosol] + Na(+) [cytosol] ⇌ tellurite [extracellular space] + Na(+) [extracellular space]

1183. MNXR123968_e
   H(+) [cytosol] + tellurite [cytosol] ⇌ H(+) [extracellular space] + tellurite [extracellular space]

1184. MNXR124830_e
   2 Na(+) [cytosol] + iodide [cytosol] ⇌ 2 Na(+) [extracellular space] + iodide [extracellular space]

1185. MNXR126589_e
   Na(+) [cytosol] + malonate [cytosol] ⇌ Na(+) [extracellular space] + malonate [extracellular space]

1186. MNXR136480_e
   H(+) [cytosol] + Na(+) [cytosol] + L-glutamate [cytosol] ⇌ H(+) [extracellular space] + Na(+) [extracellular space] + L-glutamate [extracellular space]

1187. MNXR137617_e
   D-alanine [cytosol] + Na(+) [cytosol] ⇌ D-alanine [extracellular space] + Na(+) [extracellular space]

1188. MNXR123980_e
   H(+) [cytosol] + D-alanine [extracellular space] ⇌ D-alanine [cytosol] + H(+) [extracellular space]

1189. MNXR155669_e
   H(+) [cytosol] + D-alanine [cytosol] + ADP [cytosol] + phosphate [cytosol] ⇌ ATP [cytosol] + H2O [cytosol] + D-alanine [extracellular space]

1190. MNXR160474_e
   Acetylglucosamine--N-acetylmuramoyl-(tetrapeptide) diphospho-undecaprenol dimer with L-(gly)5-D cross-link strand length 6 [cytosol] + 5 undecaprenyl diphosphate [cytosol] + 12 D-alanine [extracellular space] ⇌ 6 Peptide [cytosol] + 9 H2O [extracellular space]

1191. MNXR125242_e
   Peptide [cytosol] ⇌ Peptide [extracellular space]

1192. MNXR145941_e
   H(+) [cytosol] + Peptide [cytosol] ⇌ H(+) [extracellular space] + Peptide [extracellular space]

1193. MNXR160518_e
   H(+) [cytosol] + undecaprenyl diphosphate [extracellular space] + Peptide [extracellular space] ⇌ H(+) [extracellular space] + 2 Peptidoglycan monomer: ditrans,octacis-undecaprenyldiphospho-N-acetyl-(N-acetylglucosaminyl)muramoyl-L-alanyl-gamma-D-isoglutaminyl-L-lysyl-(glycyl)5-D-alanyl-D-alanine [extracellular space]

1194. MNXR160528_e
   Peptidoglycan monomer: ditrans,octacis-undecaprenyldiphospho-N-acetyl-(N-acetylglucosaminyl)muramoyl-L-alanyl-gamma-D-isoglutaminyl-L-lysyl-(glycyl)5-D-alanyl-D-alanine [cytosol] ⇌ Peptidoglycan monomer: ditrans,octacis-undecaprenyldiphospho-N-acetyl-(N-acetylglucosaminyl)muramoyl-L-alanyl-gamma-D-isoglutaminyl-L-lysyl-(glycyl)5-D-alanyl-D-alanine [extracellular space]

1195. MNXR157564_e
   Peptidoglycan monomer: ditrans,octacis-undecaprenyldiphospho-N-acetyl-(N-acetylglucosaminyl)muramoyl-L-alanyl-gamma-D-isoglutaminyl-L-lysyl-(glycyl)5-D-alanyl-D-alanine [cytosol] + 5 glycine [extracellular space] ⇌ Peptide [cytosol]

1196. MNXR95685_e
   D-alanine [cytosol] + L-glutamine [extracellular space] ⇌ L-glutamine [cytosol] + D-alanine [extracellular space]

1197. MNXR95686_e
   D-alanine [cytosol] + glycine [extracellular space] ⇌ glycine [cytosol] + D-alanine [extracellular space]

1198. MNXR95702_e
   D-alanine [cytosol] ⇌ D-alanine [extracellular space]

1199. MNXR97135_e
   H(+) [cytosol] + D-alanine [cytosol] ⇌ H(+) [extracellular space] + D-alanine [extracellular space]

1200. MNXR105919_e
   glycine [cytosol] + L-arginine [extracellular space] ⇌ L-arginine [cytosol] + glycine [extracellular space]

1201. MNXR105935_e
   glycine [cytosol] + L-ornithine [extracellular space] ⇌ L-ornithine [cytosol] + glycine [extracellular space]

1202. MNXR105965_e
   glycine [cytosol] + L-citrulline [extracellular space] ⇌ L-citrulline [cytosol] + glycine [extracellular space]

1203. MNXR157845_e
   Na(+) [cytosol] + glycine [cytosol] + chloride [cytosol] ⇌ Na(+) [extracellular space] + glycine [extracellular space] + chloride [extracellular space]

1204. MNXR137699_e
   H(+) [cytosol] + NADH [cytosol] + ubiquinone-8 [cytosol] + 2 Na(+) [cytosol] ⇌ ubiquinol-8 [cytosol] + NAD(+) [cytosol] + 2 Na(+) [extracellular space]

1205. MNXR138071_e
   Na(+) [cytosol] + L-ascorbate [cytosol] ⇌ Na(+) [extracellular space] + L-ascorbate [extracellular space]

1206. MNXR138072_e
   2 Na(+) [cytosol] + L-ascorbate [cytosol] ⇌ 2 Na(+) [extracellular space] + L-ascorbate [extracellular space]

1207. MNXR141015_e
   melibiose [cytosol] + Na(+) [cytosol] ⇌ melibiose [extracellular space] + Na(+) [extracellular space]

1208. MNXR141016_e
   melibiose [cytosol] + Li(+) [cytosol] ⇌ melibiose [extracellular space] + Li(+) [extracellular space]

1209. MNXR188384_e
   H(+) [cytosol] + melibiose [cytosol] ⇌ H(+) [extracellular space] + melibiose [extracellular space]

1210. MNXR188386_e
   H(+) [cytosol] + melibiose [extracellular space] ⇌ melibiose [cytosol] + H(+) [extracellular space]

1211. MNXR188388_e
   melibiose [cytosol] ⇌ melibiose [extracellular space]

1212. MNXR189534_e
   H(+) [cytosol] + melibiose [cytosol] + ADP [cytosol] + phosphate [cytosol] ⇌ ATP [cytosol] + H2O [cytosol] + melibiose [extracellular space]

1213. MNXR123973_e
   2 H(+) [cytosol] + Li(+) [extracellular space] ⇌ Li(+) [cytosol] + 2 H(+) [extracellular space]

1214. MNXR142619_e
   2 Na(+) [cytosol] + 5-oxo-L-proline [cytosol] ⇌ 2 Na(+) [extracellular space] + 5-oxo-L-proline [extracellular space]

1215. MNXR143254_e
   10 5,6,7,8-tetrahydrosarcinapterin [cytosol] + 10 methyl-coenzyme M [cytosol] + 17 Na(+) [extracellular space] ⇌ 17 Na(+) [cytosol] + 10 5-methyltetrahydrosarcinapterin [cytosol] + 10 coenzyme M [cytosol]

1216. MNXR145095_e
   glycolate [cytosol] + Na(+) [cytosol] ⇌ glycolate [extracellular space] + Na(+) [extracellular space]

1217. MNXR100334_e
   H(+) [cytosol] + glycolate [cytosol] ⇌ H(+) [extracellular space] + glycolate [extracellular space]

1218. MNXR145094_e
   glycolate [cytosol] ⇌ glycolate [extracellular space]

1219. MNXR145890_e
   Na(+) [cytosol] + 2-phenylacetate [cytosol] ⇌ Na(+) [extracellular space] + 2-phenylacetate [extracellular space]

1220. MNXR145891_e
   Na(+) [cytosol] + phenyl acetate [cytosol] ⇌ Na(+) [extracellular space] + phenyl acetate [extracellular space]

1221. MNXR152868_e
   acetate [cytosol] + Na(+) [cytosol] ⇌ acetate [extracellular space] + Na(+) [extracellular space]

1222. MNXR105982_e
   acetate [cytosol] + acetoacetate [extracellular space] ⇌ acetoacetate [cytosol] + acetate [extracellular space]

1223. MNXR106012_e
   acetate [cytosol] + formate [extracellular space] ⇌ formate [cytosol] + acetate [extracellular space]

1224. MNXR106014_e
   acetate [cytosol] + (S)-lactate [extracellular space] ⇌ (S)-lactate [cytosol] + acetate [extracellular space]

1225. MNXR106015_e
   acetate [cytosol] + butanoate [extracellular space] ⇌ butanoate [cytosol] + acetate [extracellular space]

1226. MNXR152867_e
   acetate [cytosol] ⇌ acetate [extracellular space]

1227. MNXR154414_e
   H(+) [cytosol] + acetate [extracellular space] ⇌ acetate [cytosol] + H(+) [extracellular space]

1228. MNXR135159_e
   acetate [cytosol] + Chitosan [extracellular space] ⇌ H2O [cytosol] + Chitin [extracellular space]

1229. MNXR154415_e
   2 H(+) [cytosol] + acetate [cytosol] ⇌ 2 H(+) [extracellular space] + acetate [extracellular space]

1230. MNXR95429_e
   H(+) [cytosol] + acetate [cytosol] ⇌ H(+) [extracellular space] + acetate [extracellular space]

1231. MNXR96723_e
   citrate [cytosol] + acetate [extracellular space] ⇌ acetate [cytosol] + citrate [extracellular space]

1232. MNXR180551_e
   H(+) [cytosol] + citrate [cytosol] + oxaloacetate [extracellular space] ⇌ oxaloacetate [cytosol] + H(+) [extracellular space] + citrate [extracellular space]

1233. MNXR194954_e
   citrate [cytosol] + 3 Na(+) [extracellular space] ⇌ 3 Na(+) [cytosol] + citrate [extracellular space]

1234. MNXR95654_e
   citrate [cytosol] + 2-oxoglutarate [extracellular space] ⇌ 2-oxoglutarate [cytosol] + citrate [extracellular space]

1235. MNXR96739_e
   H(+) [cytosol] + citrate [cytosol] + ADP [cytosol] + phosphate [cytosol] ⇌ ATP [cytosol] + H2O [cytosol] + citrate [extracellular space]

1236. MNXR96740_e
   H(+) [cytosol] + citrate [cytosol] + Mg(2+) [cytosol] ⇌ H(+) [extracellular space] + citrate [extracellular space] + Mg(2+) [extracellular space]

1237. MNXR96741_e
   H(+) [cytosol] + citrate [cytosol] + Mn(2+) [cytosol] ⇌ H(+) [extracellular space] + citrate [extracellular space] + Mn(2+) [extracellular space]

1238. MNXR96742_e
   H(+) [cytosol] + citrate [cytosol] + Ni(2+) [cytosol] ⇌ H(+) [extracellular space] + citrate [extracellular space] + Ni(2+) [extracellular space]

1239. MNXR96743_e
   H(+) [cytosol] + citrate [cytosol] + Co(2+) [cytosol] ⇌ H(+) [extracellular space] + citrate [extracellular space] + Co(2+) [extracellular space]

1240. MNXR96744_e
   H(+) [cytosol] + citrate [cytosol] + Ca(2+) [cytosol] ⇌ H(+) [extracellular space] + citrate [extracellular space] + Ca(2+) [extracellular space]

1241. MNXR96745_e
   H(+) [cytosol] + citrate [cytosol] + Zn(2+) [cytosol] ⇌ H(+) [extracellular space] + citrate [extracellular space] + Zn(2+) [extracellular space]

1242. MNXR96746_e
   H(+) [cytosol] + citrate [cytosol] ⇌ H(+) [extracellular space] + citrate [extracellular space]

1243. MNXR96747_e
   H(+) [cytosol] + citrate [extracellular space] ⇌ citrate [cytosol] + H(+) [extracellular space]

1244. MNXR179317_e
   acetyl-CoA [cytosol] + oxaloacetate [cytosol] + H2O [extracellular space] ⇌ H(+) [cytosol] + citrate [cytosol] + CoA [cytosol]

1245. MNXR96748_e
   citrate [cytosol] + Na(+) [cytosol] ⇌ citrate [extracellular space] + Na(+) [extracellular space]

1246. MNXR96749_e
   citrate [cytosol] + 2 Na(+) [cytosol] ⇌ citrate [extracellular space] + 2 Na(+) [extracellular space]

1247. MNXR96750_e
   citrate [cytosol] + 3 Na(+) [cytosol] ⇌ citrate [extracellular space] + 3 Na(+) [extracellular space]

1248. MNXR96751_e
   citrate [cytosol] + 4 Na(+) [cytosol] ⇌ citrate [extracellular space] + 4 Na(+) [extracellular space]

1249. MNXR96752_e
   citrate [cytosol] + succinate [extracellular space] ⇌ succinate [cytosol] + citrate [extracellular space]

1250. MNXR96754_e
   citrate [cytosol] + phosphoenolpyruvate [extracellular space] ⇌ phosphoenolpyruvate [cytosol] + citrate [extracellular space]

1251. MNXR96755_e
   citrate [cytosol] + isocitrate(3-) [extracellular space] ⇌ isocitrate(3-) [cytosol] + citrate [extracellular space]

1252. MNXR96756_e
   citrate [cytosol] ⇌ citrate [extracellular space]

1253. MNXR100786_e
   H(+) [cytosol] + Mg(2+) [cytosol] + isocitrate(3-) [cytosol] ⇌ H(+) [extracellular space] + Mg(2+) [extracellular space] + isocitrate(3-) [extracellular space]

1254. MNXR101505_e
   H(+) [cytosol] + ADP [cytosol] + Mg(2+) [cytosol] + phosphate [cytosol] ⇌ ATP [cytosol] + H2O [cytosol] + Mg(2+) [extracellular space]

1255. MNXR101507_e
   Mg(2+) [cytosol] ⇌ Mg(2+) [extracellular space]

1256. MNXR101508_e
   2 H(+) [cytosol] + Mg(2+) [extracellular space] ⇌ Mg(2+) [cytosol] + 2 H(+) [extracellular space]

1257. MNXR101553_e
   H(+) [cytosol] + Mg(2+) [cytosol] ⇌ H(+) [extracellular space] + Mg(2+) [extracellular space]

1258. MNXR137672_e
   H(+) [cytosol] + Mg(2+) [extracellular space] ⇌ Mg(2+) [cytosol] + H(+) [extracellular space]

1259. MNXR194507_e
   ATP [cytosol] + Mg(2+) [cytosol] + phosphate [extracellular space] ⇌ phosphate [cytosol] + ATP [extracellular space] + Mg(2+) [extracellular space]

1260. MNXR194636_e
   2 Na(+) [cytosol] + Mg(2+) [extracellular space] ⇌ Mg(2+) [cytosol] + 2 Na(+) [extracellular space]

1261. MNXR153763_e
   12-Dehydrocholic acid [cytosol] + 2 Na(+) [cytosol] ⇌ 12-Dehydrocholic acid [extracellular space] + 2 Na(+) [extracellular space]

1262. MNXR153761_e
   12-Dehydrocholic acid [cytosol] + H(+) [extracellular space] + ADP [extracellular space] + phosphate [extracellular space] ⇌ 12-Dehydrocholic acid [extracellular space] + ATP [extracellular space] + H2O [extracellular space]

1263. MNXR153762_e
   12-Dehydrocholic acid [cytosol] + hydrogencarbonate [extracellular space] ⇌ hydrogencarbonate [cytosol] + 12-Dehydrocholic acid [extracellular space]

1264. MNXR155852_e
   12-Dehydrocholic acid [cytosol] ⇌ 12-Dehydrocholic acid [extracellular space]

1265. MNXR103198_e
   prostaglandin D2 [cytosol] + hydrogencarbonate [extracellular space] ⇌ hydrogencarbonate [cytosol] + prostaglandin D2 [extracellular space]

1266. MNXR106175_e
   prostaglandin D2 [cytosol] + Glutathionyl-leuc4 [extracellular space] + hydrogencarbonate [extracellular space] ⇌ Glutathionyl-leuc4 [cytosol] + hydrogencarbonate [cytosol] + prostaglandin D2 [extracellular space]

1267. MNXR106177_e
   prostaglandin D2 [cytosol] + S-glutathionyl-ethacrynic-acid [extracellular space] + hydrogencarbonate [extracellular space] ⇌ S-glutathionyl-ethacrynic-acid [cytosol] + hydrogencarbonate [cytosol] + prostaglandin D2 [extracellular space]

1268. MNXR106223_e
   prostaglandin D2 [cytosol] + glutathione [extracellular space] + hydrogencarbonate [extracellular space] ⇌ glutathione [cytosol] + hydrogencarbonate [cytosol] + prostaglandin D2 [extracellular space]

1269. MNXR189082_e
   prostaglandin D2 [cytosol] ⇌ prostaglandin D2 [extracellular space]

1270. MNXR100447_e
   H(+) [cytosol] + ADP [cytosol] + phosphate [cytosol] + glutathione [extracellular space] ⇌ ATP [cytosol] + glutathione [cytosol] + H2O [cytosol]

1271. MNXR100448_e
   H(+) [cytosol] + ADP [cytosol] + glutathione [cytosol] + phosphate [cytosol] ⇌ ATP [cytosol] + H2O [cytosol] + glutathione [extracellular space]

1272. MNXR100449_e
   glutathione [cytosol] ⇌ glutathione [extracellular space]

1273. MNXR105402_e
   glutathione [cytosol] + phosphate [extracellular space] ⇌ phosphate [cytosol] + glutathione [extracellular space]

1274. MNXR106036_e
   glutathione [cytosol] + hydrogencarbonate [cytosol] + cholate [extracellular space] ⇌ cholate [cytosol] + glutathione [extracellular space] + hydrogencarbonate [extracellular space]

1275. MNXR106037_e
   glutathione [cytosol] + hydrogencarbonate [cytosol] + glycocholate [extracellular space] ⇌ glycocholate [cytosol] + glutathione [extracellular space] + hydrogencarbonate [extracellular space]

1276. MNXR106039_e
   glutathione [cytosol] + hydrogencarbonate [cytosol] + Taurochenodeoxycholate [extracellular space] ⇌ Taurochenodeoxycholate [cytosol] + glutathione [extracellular space] + hydrogencarbonate [extracellular space]

1277. MNXR106040_e
   glutathione [cytosol] + hydrogencarbonate [cytosol] + lithocholate [extracellular space] ⇌ lithocholate [cytosol] + glutathione [extracellular space] + hydrogencarbonate [extracellular space]

1278. MNXR106041_e
   glutathione [cytosol] + hydrogencarbonate [cytosol] + taurolithocholate [extracellular space] ⇌ taurolithocholate [cytosol] + glutathione [extracellular space] + hydrogencarbonate [extracellular space]

1279. MNXR106042_e
   glutathione [cytosol] + hydrogencarbonate [cytosol] + glycolithocholate [extracellular space] ⇌ glycolithocholate [cytosol] + glutathione [extracellular space] + hydrogencarbonate [extracellular space]

1280. MNXR106043_e
   glutathione [cytosol] + hydrogencarbonate [cytosol] + ursodeoxycholate [extracellular space] ⇌ ursodeoxycholate [cytosol] + glutathione [extracellular space] + hydrogencarbonate [extracellular space]

1281. MNXR106044_e
   glutathione [cytosol] + hydrogencarbonate [cytosol] + tauroursodeoxycholic acid [extracellular space] ⇌ tauroursodeoxycholic acid [cytosol] + glutathione [extracellular space] + hydrogencarbonate [extracellular space]

1282. MNXR106046_e
   glutathione [cytosol] + hydrogencarbonate [cytosol] + sulfoglycolithocholate [extracellular space] ⇌ sulfoglycolithocholate [cytosol] + glutathione [extracellular space] + hydrogencarbonate [extracellular space]

1283. MNXR106047_e
   taurolithocholate 3-sulfate [cytosol] + glutathione [extracellular space] + hydrogencarbonate [extracellular space] ⇌ glutathione [cytosol] + hydrogencarbonate [cytosol] + taurolithocholate 3-sulfate [extracellular space]

1284. MNXR106316_e
   taurolithocholate 3-sulfate [cytosol] + H(+) [extracellular space] + ADP [extracellular space] + phosphate [extracellular space] ⇌ taurolithocholate 3-sulfate [extracellular space] + ATP [extracellular space] + H2O [extracellular space]

1285. MNXR142905_e
   taurolithocholate 3-sulfate [cytosol] ⇌ taurolithocholate 3-sulfate [extracellular space]

1286. MNXR158894_e
   taurolithocholate 3-sulfate [cytosol] + Na(+) [cytosol] ⇌ taurolithocholate 3-sulfate [extracellular space] + Na(+) [extracellular space]

1287. MNXR153903_e
   Na(+) [cytosol] + 3,5-diiodo-L-tyrosine [extracellular space] ⇌ 3,5-diiodo-L-tyrosine [cytosol] + Na(+) [extracellular space]

1288. MNXR153906_e
   2 Na(+) [cytosol] + (S)-3-amino-2-methylpropanoate [cytosol] ⇌ 2 Na(+) [extracellular space] + (S)-3-amino-2-methylpropanoate [extracellular space]

1289. MNXR153912_e
   3-Dehydrochenodeoxychollyc acid [cytosol] + 2 Na(+) [cytosol] ⇌ 3-Dehydrochenodeoxychollyc acid [extracellular space] + 2 Na(+) [extracellular space]

1290. MNXR153910_e
   3-Dehydrochenodeoxychollyc acid [cytosol] + H(+) [extracellular space] + ADP [extracellular space] + phosphate [extracellular space] ⇌ 3-Dehydrochenodeoxychollyc acid [extracellular space] + ATP [extracellular space] + H2O [extracellular space]

1291. MNXR153911_e
   3-Dehydrochenodeoxychollyc acid [cytosol] + hydrogencarbonate [extracellular space] ⇌ hydrogencarbonate [cytosol] + 3-Dehydrochenodeoxychollyc acid [extracellular space]

1292. MNXR155854_e
   3-Dehydrochenodeoxychollyc acid [cytosol] ⇌ 3-Dehydrochenodeoxychollyc acid [extracellular space]

1293. MNXR103199_e
   hydrogencarbonate [cytosol] + prostaglandin E1 [extracellular space] ⇌ prostaglandin E1 [cytosol] + hydrogencarbonate [extracellular space]

1294. MNXR103201_e
   hydrogencarbonate [cytosol] + prostaglandin E2 [extracellular space] ⇌ prostaglandin E2 [cytosol] + hydrogencarbonate [extracellular space]

1295. MNXR103205_e
   hydrogencarbonate [cytosol] + prostaglandin H2 [extracellular space] ⇌ prostaglandin H2 [cytosol] + hydrogencarbonate [extracellular space]

1296. MNXR103206_e
   prostaglandin I2 [cytosol] + hydrogencarbonate [extracellular space] ⇌ hydrogencarbonate [cytosol] + prostaglandin I2 [extracellular space]

1297. MNXR103207_e
   prostaglandin I2 [cytosol] ⇌ prostaglandin I2 [extracellular space]

1298. MNXR106202_e
   prostaglandin I2 [cytosol] + Glutathionyl-leuc4 [extracellular space] + hydrogencarbonate [extracellular space] ⇌ Glutathionyl-leuc4 [cytosol] + hydrogencarbonate [cytosol] + prostaglandin I2 [extracellular space]

1299. MNXR106204_e
   prostaglandin I2 [cytosol] + S-glutathionyl-ethacrynic-acid [extracellular space] + hydrogencarbonate [extracellular space] ⇌ S-glutathionyl-ethacrynic-acid [cytosol] + hydrogencarbonate [cytosol] + prostaglandin I2 [extracellular space]

1300. MNXR106232_e
   prostaglandin I2 [cytosol] + glutathione [extracellular space] + hydrogencarbonate [extracellular space] ⇌ glutathione [cytosol] + hydrogencarbonate [cytosol] + prostaglandin I2 [extracellular space]

1301. MNXR106090_e
   glutathione [cytosol] + hydrogencarbonate [cytosol] + bilirubin IXalpha [extracellular space] ⇌ bilirubin IXalpha [cytosol] + glutathione [extracellular space] + hydrogencarbonate [extracellular space]

1302. MNXR106091_e
   glutathione [cytosol] + hydrogencarbonate [cytosol] + L-thyroxine [extracellular space] ⇌ L-thyroxine [cytosol] + glutathione [extracellular space] + hydrogencarbonate [extracellular space]

1303. MNXR106094_e
   glutathione [cytosol] + hydrogencarbonate [cytosol] + prostaglandin E2 [extracellular space] ⇌ prostaglandin E2 [cytosol] + glutathione [extracellular space] + hydrogencarbonate [extracellular space]

1304. MNXR106095_e
   glutathione [cytosol] + hydrogencarbonate [cytosol] + leukotriene C4 [extracellular space] ⇌ leukotriene C4 [cytosol] + glutathione [extracellular space] + hydrogencarbonate [extracellular space]

1305. MNXR106097_e
   thromboxane B2 [cytosol] + glutathione [extracellular space] + hydrogencarbonate [extracellular space] ⇌ glutathione [cytosol] + hydrogencarbonate [cytosol] + thromboxane B2 [extracellular space]

1306. MNXR106136_e
   thromboxane B2 [cytosol] + Glutathionyl-leuc4 [extracellular space] + hydrogencarbonate [extracellular space] ⇌ Glutathionyl-leuc4 [cytosol] + hydrogencarbonate [cytosol] + thromboxane B2 [extracellular space]

1307. MNXR106138_e
   thromboxane B2 [cytosol] + S-glutathionyl-ethacrynic-acid [extracellular space] + hydrogencarbonate [extracellular space] ⇌ S-glutathionyl-ethacrynic-acid [cytosol] + hydrogencarbonate [cytosol] + thromboxane B2 [extracellular space]

1308. MNXR163125_e
   thromboxane B2 [cytosol] + H(+) [extracellular space] + ADP [extracellular space] + phosphate [extracellular space] ⇌ thromboxane B2 [extracellular space] + ATP [extracellular space] + H2O [extracellular space]

1309. MNXR189078_e
   thromboxane B2 [cytosol] ⇌ thromboxane B2 [extracellular space]

1310. MNXR106132_e
   S-glutathionyl-ethacrynic-acid [cytosol] + hydrogencarbonate [cytosol] + leukotriene D4 [extracellular space] ⇌ leukotriene D4 [cytosol] + S-glutathionyl-ethacrynic-acid [extracellular space] + hydrogencarbonate [extracellular space]

1311. MNXR106135_e
   S-glutathionyl-ethacrynic-acid [cytosol] + hydrogencarbonate [cytosol] + 20-hydroxy-(5Z,8Z,11Z,14Z)-eicosatetraenoate [extracellular space] ⇌ 20-hydroxy-(5Z,8Z,11Z,14Z)-eicosatetraenoate [cytosol] + S-glutathionyl-ethacrynic-acid [extracellular space] + hydrogencarbonate [extracellular space]

1312. MNXR106141_e
   S-glutathionyl-ethacrynic-acid [cytosol] + hydrogencarbonate [cytosol] + leukotriene A4 [extracellular space] ⇌ leukotriene A4 [cytosol] + S-glutathionyl-ethacrynic-acid [extracellular space] + hydrogencarbonate [extracellular space]

1313. MNXR106144_e
   S-glutathionyl-ethacrynic-acid [cytosol] + hydrogencarbonate [cytosol] + leukotriene B4 [extracellular space] ⇌ leukotriene B4 [cytosol] + S-glutathionyl-ethacrynic-acid [extracellular space] + hydrogencarbonate [extracellular space]

1314. MNXR106147_e
   S-glutathionyl-ethacrynic-acid [cytosol] + hydrogencarbonate [cytosol] + leukotriene E4 [extracellular space] ⇌ leukotriene E4 [cytosol] + S-glutathionyl-ethacrynic-acid [extracellular space] + hydrogencarbonate [extracellular space]

1315. MNXR106150_e
   Leukotriene F4 cytosol [cytosol] + S-glutathionyl-ethacrynic-acid [extracellular space] + hydrogencarbonate [extracellular space] ⇌ S-glutathionyl-ethacrynic-acid [cytosol] + hydrogencarbonate [cytosol] + Leukotriene F4 cytosol [extracellular space]

1316. MNXR101049_e
   Leukotriene F4 cytosol [cytosol] ⇌ Leukotriene F4 cytosol [extracellular space]

1317. MNXR106148_e
   Leukotriene F4 cytosol [cytosol] + Glutathionyl-leuc4 [extracellular space] + hydrogencarbonate [extracellular space] ⇌ Glutathionyl-leuc4 [cytosol] + hydrogencarbonate [cytosol] + Leukotriene F4 cytosol [extracellular space]

1318. MNXR106215_e
   Leukotriene F4 cytosol [cytosol] + glutathione [extracellular space] + hydrogencarbonate [extracellular space] ⇌ glutathione [cytosol] + hydrogencarbonate [cytosol] + Leukotriene F4 cytosol [extracellular space]

1319. MNXR106098_e
   leukotriene E4 [cytosol] + glutathione [extracellular space] + hydrogencarbonate [extracellular space] ⇌ glutathione [cytosol] + hydrogencarbonate [cytosol] + leukotriene E4 [extracellular space]

1320. MNXR101048_e
   leukotriene E4 [cytosol] ⇌ leukotriene E4 [extracellular space]

1321. MNXR106145_e
   Glutathionyl-leuc4 [cytosol] + hydrogencarbonate [cytosol] + leukotriene E4 [extracellular space] ⇌ leukotriene E4 [cytosol] + Glutathionyl-leuc4 [extracellular space] + hydrogencarbonate [extracellular space]

1322. MNXR106118_e
   Glutathionyl-leuc4 [cytosol] + hydrogencarbonate [cytosol] + leukotriene C4 [extracellular space] ⇌ leukotriene C4 [cytosol] + Glutathionyl-leuc4 [extracellular space] + hydrogencarbonate [extracellular space]

1323. MNXR106121_e
   Glutathionyl-leuc4 [cytosol] + hydrogencarbonate [cytosol] + estrone 3-sulfate [extracellular space] ⇌ estrone 3-sulfate [cytosol] + Glutathionyl-leuc4 [extracellular space] + hydrogencarbonate [extracellular space]

1324. MNXR106124_e
   Glutathionyl-leuc4 [cytosol] + hydrogencarbonate [cytosol] + 3beta-sulfooxy-androst-5-en-17-one [extracellular space] ⇌ 3beta-sulfooxy-androst-5-en-17-one [cytosol] + Glutathionyl-leuc4 [extracellular space] + hydrogencarbonate [extracellular space]

1325. MNXR106130_e
   Glutathionyl-leuc4 [cytosol] + hydrogencarbonate [cytosol] + leukotriene D4 [extracellular space] ⇌ leukotriene D4 [cytosol] + Glutathionyl-leuc4 [extracellular space] + hydrogencarbonate [extracellular space]

1326. MNXR106133_e
   Glutathionyl-leuc4 [cytosol] + hydrogencarbonate [cytosol] + 20-hydroxy-(5Z,8Z,11Z,14Z)-eicosatetraenoate [extracellular space] ⇌ 20-hydroxy-(5Z,8Z,11Z,14Z)-eicosatetraenoate [cytosol] + Glutathionyl-leuc4 [extracellular space] + hydrogencarbonate [extracellular space]

1327. MNXR106139_e
   Glutathionyl-leuc4 [cytosol] + hydrogencarbonate [cytosol] + leukotriene A4 [extracellular space] ⇌ leukotriene A4 [cytosol] + Glutathionyl-leuc4 [extracellular space] + hydrogencarbonate [extracellular space]

1328. MNXR106142_e
   Glutathionyl-leuc4 [cytosol] + hydrogencarbonate [cytosol] + leukotriene B4 [extracellular space] ⇌ leukotriene B4 [cytosol] + Glutathionyl-leuc4 [extracellular space] + hydrogencarbonate [extracellular space]

1329. MNXR106151_e
   bilirubin-glucuronoside [cytosol] + Glutathionyl-leuc4 [extracellular space] + hydrogencarbonate [extracellular space] ⇌ Glutathionyl-leuc4 [cytosol] + hydrogencarbonate [cytosol] + bilirubin-glucuronoside [extracellular space]

1330. MNXR106099_e
   bilirubin-glucuronoside [cytosol] + glutathione [extracellular space] + hydrogencarbonate [extracellular space] ⇌ glutathione [cytosol] + hydrogencarbonate [cytosol] + bilirubin-glucuronoside [extracellular space]

1331. MNXR106153_e
   bilirubin-glucuronoside [cytosol] + S-glutathionyl-ethacrynic-acid [extracellular space] + hydrogencarbonate [extracellular space] ⇌ S-glutathionyl-ethacrynic-acid [cytosol] + hydrogencarbonate [cytosol] + bilirubin-glucuronoside [extracellular space]

1332. MNXR96255_e
   bilirubin-glucuronoside [cytosol] + hydrogencarbonate [extracellular space] ⇌ hydrogencarbonate [cytosol] + bilirubin-glucuronoside [extracellular space]

1333. MNXR96256_e
   bilirubin-glucuronoside [cytosol] + H(+) [extracellular space] + ADP [extracellular space] + phosphate [extracellular space] ⇌ bilirubin-glucuronoside [extracellular space] + ATP [extracellular space] + H2O [extracellular space]

1334. MNXR96257_e
   bilirubin-glucuronoside [cytosol] ⇌ bilirubin-glucuronoside [extracellular space]

1335. MNXR104855_e
   hydrogencarbonate [cytosol] + L-thyroxine [extracellular space] ⇌ L-thyroxine [cytosol] + hydrogencarbonate [extracellular space]

1336. MNXR106154_e
   prostaglandin A1 [cytosol] + Glutathionyl-leuc4 [extracellular space] + hydrogencarbonate [extracellular space] ⇌ Glutathionyl-leuc4 [cytosol] + hydrogencarbonate [cytosol] + prostaglandin A1 [extracellular space]

1337. MNXR106156_e
   prostaglandin A1 [cytosol] + S-glutathionyl-ethacrynic-acid [extracellular space] + hydrogencarbonate [extracellular space] ⇌ S-glutathionyl-ethacrynic-acid [cytosol] + hydrogencarbonate [cytosol] + prostaglandin A1 [extracellular space]

1338. MNXR106216_e
   prostaglandin A1 [cytosol] + glutathione [extracellular space] + hydrogencarbonate [extracellular space] ⇌ glutathione [cytosol] + hydrogencarbonate [cytosol] + prostaglandin A1 [extracellular space]

1339. MNXR106238_e
   prostaglandin A1 [cytosol] ⇌ prostaglandin A1 [extracellular space]

1340. MNXR106205_e
   glutathione [cytosol] + hydrogencarbonate [cytosol] + histamine [extracellular space] ⇌ histamine [cytosol] + glutathione [extracellular space] + hydrogencarbonate [extracellular space]

1341. MNXR106206_e
   (R)-noradrenaline [cytosol] + glutathione [extracellular space] + hydrogencarbonate [extracellular space] ⇌ glutathione [cytosol] + hydrogencarbonate [cytosol] + (R)-noradrenaline [extracellular space]

1342. MNXR102017_e
   2 H(+) [cytosol] + 2 ADP [cytosol] + 2 phosphate [cytosol] + 3 (R)-noradrenaline [extracellular space] ⇌ 2 ATP [cytosol] + 3 (R)-noradrenaline [cytosol] + 2 H2O [cytosol]

1343. MNXR102019_e
   (R)-noradrenaline [cytosol] ⇌ (R)-noradrenaline [extracellular space]

1344. MNXR106300_e
   Glutathionyl-leuc4 [cytosol] + hydrogencarbonate [cytosol] + (R)-noradrenaline [extracellular space] ⇌ (R)-noradrenaline [cytosol] + Glutathionyl-leuc4 [extracellular space] + hydrogencarbonate [extracellular space]

1345. MNXR106157_e
   Glutathionyl-leuc4 [cytosol] + hydrogencarbonate [cytosol] + prostaglandin A2 [extracellular space] ⇌ prostaglandin A2 [cytosol] + Glutathionyl-leuc4 [extracellular space] + hydrogencarbonate [extracellular space]

1346. MNXR106160_e
   Glutathionyl-leuc4 [cytosol] + hydrogencarbonate [cytosol] + prostaglandin B1 [extracellular space] ⇌ prostaglandin B1 [cytosol] + Glutathionyl-leuc4 [extracellular space] + hydrogencarbonate [extracellular space]

1347. MNXR106163_e
   Glutathionyl-leuc4 [cytosol] + hydrogencarbonate [cytosol] + prostaglandin B2 [extracellular space] ⇌ prostaglandin B2 [cytosol] + Glutathionyl-leuc4 [extracellular space] + hydrogencarbonate [extracellular space]

1348. MNXR106166_e
   prostaglandin C1 [cytosol] + Glutathionyl-leuc4 [extracellular space] + hydrogencarbonate [extracellular space] ⇌ Glutathionyl-leuc4 [cytosol] + hydrogencarbonate [cytosol] + prostaglandin C1 [extracellular space]

1349. MNXR106168_e
   prostaglandin C1 [cytosol] + S-glutathionyl-ethacrynic-acid [extracellular space] + hydrogencarbonate [extracellular space] ⇌ S-glutathionyl-ethacrynic-acid [cytosol] + hydrogencarbonate [cytosol] + prostaglandin C1 [extracellular space]

1350. MNXR106220_e
   prostaglandin C1 [cytosol] + glutathione [extracellular space] + hydrogencarbonate [extracellular space] ⇌ glutathione [cytosol] + hydrogencarbonate [cytosol] + prostaglandin C1 [extracellular space]

1351. MNXR106242_e
   prostaglandin C1 [cytosol] ⇌ prostaglandin C1 [extracellular space]

1352. MNXR106207_e
   serotonin [cytosol] + glutathione [extracellular space] + hydrogencarbonate [extracellular space] ⇌ glutathione [cytosol] + hydrogencarbonate [cytosol] + serotonin [extracellular space]

1353. MNXR104538_e
   serotonin [cytosol] ⇌ serotonin [extracellular space]

1354. MNXR106303_e
   Glutathionyl-leuc4 [cytosol] + hydrogencarbonate [cytosol] + serotonin [extracellular space] ⇌ serotonin [cytosol] + Glutathionyl-leuc4 [extracellular space] + hydrogencarbonate [extracellular space]

1355. MNXR106169_e
   Glutathionyl-leuc4 [cytosol] + hydrogencarbonate [cytosol] + prostaglandin C2 [extracellular space] ⇌ prostaglandin C2 [cytosol] + Glutathionyl-leuc4 [extracellular space] + hydrogencarbonate [extracellular space]

1356. MNXR106172_e
   Glutathionyl-leuc4 [cytosol] + hydrogencarbonate [cytosol] + Prostaglandin-d1 [extracellular space] ⇌ Prostaglandin-d1 [cytosol] + Glutathionyl-leuc4 [extracellular space] + hydrogencarbonate [extracellular space]

1357. MNXR106178_e
   prostaglandin D3 [cytosol] + Glutathionyl-leuc4 [extracellular space] + hydrogencarbonate [extracellular space] ⇌ Glutathionyl-leuc4 [cytosol] + hydrogencarbonate [cytosol] + prostaglandin D3 [extracellular space]

Subsystem: Transport